Organism: Saccharomyces cerevisiae
Category: Metabolite Pathway / Metabolic

Summary
The biosynthesis of cardiolipin (CL) begins in the endoplasmic reticulum. Glycerone phosphate interacts with an NADPH resulting in the release of NADP and glycerol 3-phosphate. Glycerol 3-phosphate reacts with glycerol-3-phosphate O-acyltransferase resulting in the release of 1-acyl-sn-glycerol 3-phosphate (lysophosphatidic acid or LysoPA). The resulting compound reacts with an acyl-CoA via lysophosphatidate acyltransferase, resulting in the release of a phosphatidic acid (PA or 1,2-diacyl-sn-glycerol 3-phosphate). Phosphatidic acid is transported to the mitochondrial outer membrane. Once in, it gets transported into the mitochondrial inner membrane. The phosphatidic acid reacts with cytidine triphosphate through a phosphatidate cytidyltransferase resulting in the release of a CDP-diacylglycerol (CDP-DG). The resulting compound reacts with a glycerol 3-phosphate through a CDP-diacylglycerol-glycerol-3-phosphate 3-phosphatidyltransferase resulting in the release of cytidine monophosphate and phosphatidylglycerophosphate (PGP). PGP reacts with phosphatidylglycerophosphatase GEP4 resulting in the release of phosphatidylglycerol (PG). PG reacts with a CDP-DG through a cardiolipin synthase resulting in the release of CL and cytidine monophosphate. Cardiolipin remodelling begins with the removal of an acyl chain to form 1-monolysocardiolipin (1-MLCL) via the lipase Cld1p. This is followed by the enzyme Taz1p transferring an acyl chain from a phospholipid (e.g. phosphatidylcholine) to reform cardiolipin.

Reactions and transport
1. Hydrogen Ion + Glycerone phosphate + NADPH => NADP + Glycerol 3-phosphate
2. (2E)-Hexadecenoyl-CoA + Glycerol 3-phosphate => Coenzyme A + 1-palmitoylglycerol 3-phosphate; catalysed by Glycerol-3-phosphate O-acyltransferase (GPT2, SCT1)
3. Palmityl-CoA + 1-palmitoylglycerol 3-phosphate => Coenzyme A + PA(14:1(9Z)/15:0); catalysed by oleoyl-CoA: lysophosphatidate acyltransferase (LOA1, ALE1, TGL4, SLC1, TGL5)
4. Transport: PA(14:1(9Z)/15:0) [Endoplasmic Reticulum] => PA(14:1(9Z)/15:0) [Mitochondrial Outer Membrane]; transporter: ERMES COMPLEX (MMM1, MDM12, MDM10, MDM34)
5. Transport: PA(14:1(9Z)/15:0) [Mitochondrial Outer Membrane] => PA(14:1(9Z)/15:0) [Inner Membrane]; transporter: Ups1/Mdm35p heterodimer (UPS1, MDM35)
6. Cytidine triphosphate + Hydrogen Ion + PA(14:1(9Z)/15:0) => CDP-DG(14:1(9Z)/15:0) + Pyrophosphate; catalysed by Phosphatidate cytidylyltransferase (CDS1, TAM41); EC 2.7.7.41
7. CDP-DG(14:1(9Z)/15:0) + Glycerol 3-phosphate => Cytidine monophosphate + PGP(16:0/16:0) + Hydrogen Ion; catalysed by CDP-diacylglycerol--glycerol-3-phosphate 3-phosphatidyltransferase (PGS1); EC 2.7.8.5
8. Water + PGP(16:0/16:0) => PG(16:0/16:0) + Phosphate; catalysed by Phosphatidylglycerophosphatase GEP4, mitochondrial (GEP4); EC 3.1.3.27
9. PG(16:0/16:0) + CDP-DG(15:0/26:0) => Cytidine monophosphate + CL(14:1(9Z)/15:0/15:0/26:0) + Hydrogen Ion; catalysed by Cardiolipin synthase (CMP-forming) (CRD1); EC 2.7.8.41
10. CL(14:1(9Z)/15:0/15:0/26:0) => CL(14:1(9Z)/15:0/15:0/26:0) (the change is not specified)
11. CL(14:1(9Z)/15:0/15:0/26:0) => 1-MLCL(0:0/15:0/15:0/26:0); catalysed by lipase Cldp1 (CENPK1137D_3078)
12. 1-MLCL(0:0/15:0/15:0/26:0) => 2-MLCL(15:0/15:0/26:0/0:0)
13. 2-MLCL(15:0/15:0/26:0/0:0) => 2-MLCL(15:0/15:0/26:0/0:0) (the change is not specified)
14. 2-MLCL(15:0/15:0/26:0/0:0) => CL(14:1(9Z)/15:0/15:0/26:0); catalysed by transacylase Taz1p (CENPK1137D_1833)

Proteins
Glycerol-3-phosphate O-acyltransferase 2 (GPT2, P36148); Glycerol-3-phosphate O-acyltransferase 1 (SCT1, P32784); acyl-CoA:lyso-phospholipid acyltransferase (ALE1, Q08548); Probable 1-acyl-sn-glycerol-3-phosphate acyltransferase (SLC1, P33333); Lipase 4 (TGL4, P36165); Lysophosphatidic acid:oleoyl-CoA acyltransferase 1 (LOA1, Q06508); Lipase 5 (TGL5, Q12043); CDP-diacylglycerol--glycerol-3-phosphate 3-phosphatidyltransferase (PGS1, P25578); Phosphatidate cytidylyltransferase, mitochondrial (TAM41, P53230); Phosphatidylglycerophosphatase GEP4, mitochondrial (GEP4, P38812); Protein UPS1, mitochondrial (UPS1, Q05776); Mitochondrial distribution and morphology protein 34 (MDM34, P53083); Phosphatidate cytidylyltransferase (CDS1, P38221); Mitochondrial distribution and morphology protein 35 (MDM35, O60200); Maintenance of mitochondrial morphology protein 1 (MMM1, P41800); Mitochondrial distribution and morphology protein 10 (MDM10, P18409); Mitochondrial distribution and morphology protein 12 (MDM12, Q92328); Cardiolipin synthase (CMP-forming) (CRD1, Q07560); lipase Cldp1 (CENPK1137D_3078, N1P9W4); transacylase Taz1p (CENPK1137D_1833, N1NWI7)

Metabolites
(2E)-Hexadecenoyl-CoA; 1-MLCL(0:0/15:0/15:0/26:0); 1-palmitoylglycerol 3-phosphate; 2-MLCL(15:0/15:0/26:0/0:0); CDP-DG(14:1(9Z)/15:0); CDP-DG(15:0/26:0); CL(14:1(9Z)/15:0/15:0/26:0); Coenzyme A; Cytidine monophosphate; Cytidine triphosphate; Glycerol 3-phosphate; Glycerone phosphate; Hydrogen Ion; NADP; NADPH; PA(14:1(9Z)/15:0); PG(16:0/16:0); PGP(16:0/16:0); Palmityl-CoA; Phosphate; Pyrophosphate; Water

References
PMID 8196651, PMID 7961476, PMID 15210723, PMID 7476212, PMID 8789261, PMID 9169874, PMID 11544256, PMID 8196765, PMID 24374639, PMID 7608137, PMID 1332308, PMID 8972579, PMID 8203164

Pathway: Cardiolipin Biosynthesis CL(14:1(9Z)/15:0/15:0/26:0) (SMP0009862, PW010720)